One subsystem of Parageobacillus thermoglucosidasius NCIMB 11955 genome-scale model (biosustain/p-thermo), a genome-scale metabolic model of Parageobacillus thermoglucosidasius: 10 reactions and 15 genes.
The model file names no subsystems; reactions are grouped by the subsystem or pathway that their identifiers have in BiGG, VMH, KEGG or MetaCyc, so a group may be only a fragment of its pathway.

- Malonyl-CoA + NADPH => CoA + 3-Oxopropanoate + NADP+ in the cytosol. 3-oxopropanoate:NADP+ oxidoreductase (CoA-malonylating) (EC 1.2.1.75), encoded by RTMO01648 or RTMO01382.
- 2-Hydroxybutanoic acid + NAD+ => 2-Oxobutanoate + 2 H+ + NADH in the cytosol. 2-Hydroxybutyrate:NAD+ oxidoreductase (EC 1.1.1.27), encoded by RTMO04783 or RTMO04782.
- 2-Oxobutanoate + 2 H+ + Oxygen + Orthophosphate => CO2 + H2O2 + Propanoyl phosphate in the cytosol. 2-oxobutanoate:oxygen 2-oxidoreductase (phosphorylating) (EC 1.2.3.-), encoded by G_RTMO05978 [RTMO05978].
- ADP + Propanoyl phosphate => ATP + H+ + Propanoate in the cytosol. ATP:propanoate phosphotransferase (EC 2.7.2.15), encoded by RTMO00945.
- ATP + 2 H+ + Propanoate => Propionyladenylate + Pyrophosphate in the cytosol. ATP:propanoate adenylyltransferase (EC 6.2.1.1, 6.2.1.17), encoded by RTMO00940 or RTMO01624 or RTMO02405 or RTMO02238.
- CoA + Propionyladenylate => AMP + H+ + Propanoyl-CoA in the cytosol. Propionyladenylate:CoA propionyltransferase (EC 6.2.1.1, 6.2.1.17), encoded by RTMO02238 or RTMO00940 or RTMO02405 or RTMO01624.
- FAD + 3 H+ + Propanoyl-CoA <=> FADH2 + Propenoyl-CoA in the cytosol. propanoyl-CoA:electron-transfer flavoprotein 2,3-oxidoreductase (EC 1.3.8.7), encoded by RTMO01925 or RTMO01260.
- ATP + HCO3- + Propanoyl-CoA => ADP + H+ + (S)-2-Methyl-3-oxopropanoyl-CoA + Orthophosphate in the cytosol. propanoyl-CoA:carbon-dioxide ligase (ADP-forming) (EC 6.4.1.3), encoded by RTMO03335 or RTMO03340.
- Acetoacetate + ATP + CoA + H+ => Acetoacetyl-CoA + AMP + Pyrophosphate in the cytosol. Acetoacetate:CoA ligase (AMP-forming) (EC 6.2.1.16), encoded by RTMO01944.
- L-Methylmalonyl-CoA + NADH => CoA + 3 H+ + (S)-Methylmalonate semialdehyde + NAD+ in the cytosol. L-Methylmalonyl-CoA Dehydrogenase (EC 1.2.1.-), encoded by RTMO01648 or RTMO01382.

Subsystem: Propanoate metabolism